Glucosinolate biosynthesis in Nocardiopsis alba (strain ATCC BAA-2165 / BE74)
Subsystem of Path2Models BMID000000142465, a genome-scale metabolic model of Nocardiopsis alba (strain ATCC BAA-2165 / BE74). It holds 3 reactions and 2 genes.
The model assigns no subsystems; reactions are grouped by the KEGG pathway of their KEGG reaction, so a group may be only a fragment of its pathway. Arrows are two-way because the pipeline did not curate directions.

1. L-Valine:2-oxoglutarate aminotransferase (MNXR32586_i), EC 2.6.1.42, 2.6.1.6
   3-methyl-2-oxobutanoate + L-glutamate ⇌ L-valine zwitterion + 2-oxoglutarate  (intracellular)
   Genes: B005_0231 or B005_3009

2. L-Isoleucine:2-oxoglutarate aminotransferase (MNXR31743_i), EC 2.6.1.42, 2.6.1.67
   2-oxoglutarate + L-isoleucine zwitterion ⇌ (S)-3-methyl-2-oxovalerate + L-glutamate  (intracellular)
   Genes: B005_0231 or B005_3009

3. L-Leucine:2-oxoglutarate aminotransferase (MNXR31792_i), EC 2.6.1.42, 2.6.1.6, 2.6.1.67
   4-methyl-2-oxopentanoate + L-glutamate ⇌ L-leucine zwitterion + 2-oxoglutarate  (intracellular)
   Genes: B005_0231 or B005_3009